Glycerophospholipid metabolism in Bacteroides ovatus ATCC 8483
Subsystem of M_Bacteroides_ovatus_ATCC_8483 (IdunBurgos/SteadierCom-Case-Studies), a genome-scale metabolic model of Bacteroides ovatus ATCC 8483. It holds 93 reactions and 19 genes.
The model file names no subsystems; reactions are grouped by the subsystem or pathway that their identifiers have in BiGG, VMH, KEGG or MetaCyc, so a group may be only a fragment of its pathway.

1. 1-tetradecanoyl-sn-glycerol 3-phosphate O-acyltransferase (n-C12:0), EC 2.3.1.51
   1-acyl-sn-glycerol 3-phosphate(2-) + Dodecanoyl-ACP (n-C12:0ACP) → acyl carrier protein + 1,2-didodecanoyl-sn-glycerol 3-phosphate  (cytoplasm)
   Genes: 411476.11.peg.1488 or 411476.11.peg.4484

2. 2-methylbutanoyl-CoA[acyl-carrier-protein] transferase, EC 2.3.1.180
   2-methylbutanoyl-CoA(4-) + acyl carrier protein ⇌ 2-methylbutanoyl-ACP,2-methylbutyryl-ACP + Coenzyme A  (cytoplasm)
   Genes: 411476.11.peg.262

3. 14-methyl-hexa-decanoyl-ACP[acyl-carrier-protein] transferase, EC 2.3.1.180
   14-methyl-hexa-decanoyl-ACP + Coenzyme A ⇌ acyl carrier protein + fa12coa,Anteiso-C17:0 CoA Anteisoheptadecanoyl-CoA  (cytoplasm)
   Genes: 411476.11.peg.262

4. 12-methyl-tetra-decanoyl-ACP[acyl-carrier-protein] transferase, EC 2.3.1.180
   12-methyl-tetra-decanoyl-ACP + Coenzyme A ⇌ acyl carrier protein + fa4coa,Anteiso-C15:0 CoA Anteisopentadecanoyl-CoA  (cytoplasm)
   Genes: 411476.11.peg.262

5. 2-methylpropionyl-CoA[acyl-carrier-protein] transferase, EC 2.3.1.180
   acyl carrier protein + isobutyryl-CoA(4-) ⇌ 2-methylpropionyl-ACP,isobutyryl-ACP + Coenzyme A  (cytoplasm)
   Genes: 411476.11.peg.262

6. 14-methyl-pentadecanoyl-ACP[acyl-carrier-protein] transferase, EC 2.3.1.180
   14-methyl-pentadecanoyl-ACP + Coenzyme A ⇌ acyl carrier protein + fa6coa,Iso-C16:0 CoA Isohexadecanoyl-CoA  (cytoplasm)
   Genes: 411476.11.peg.262

7. 15-methyl-hexa-decanoyl-ACP[acyl-carrier-protein] transferase, EC 2.3.1.180
   15-methyl-hexa-decanoyl-ACP + Coenzyme A ⇌ acyl carrier protein + fa11coa, Iso-C17:0 CoA Isoheptadecanoyl-CoA  (cytoplasm)
   Genes: 411476.11.peg.262

8. 13-methyl-tetra-decanoyl-ACP[acyl-carrier-protein] transferase, EC 2.3.1.180
   13-methyl-tetra-decanoyl-ACP + Coenzyme A ⇌ acyl carrier protein + fa3coa,Iso-C15:0 CoA Isopentadecanoyl-CoA  (cytoplasm)
   Genes: 411476.11.peg.262

9. 12-methyl-tridecanoyl-ACP[acyl-carrier-protein] transferase, EC 2.3.1.180
   12-methyl-tridecanoyl-ACP + Coenzyme A ⇌ acyl carrier protein + fa1coa,Iso-C14:0 CoA Isotetradecanoyl-CoA  (cytoplasm)
   Genes: 411476.11.peg.262

10. 3-methylbutanoyl-CoA[acyl-carrier-protein] transferase, EC 2.3.1.180
   acyl carrier protein + Isovaleryl-CoA ⇌ 3-methylbutanoyl-ACP,isovaleryl-ACP + Coenzyme A  (cytoplasm)
   Genes: 411476.11.peg.262

11. hexadecanoyl-ACP[acyl-carrier-protein] transferase, EC 2.3.1.180
   Coenzyme A + Palmitoyl-ACP (n-C16:0ACP) ⇌ acyl carrier protein + Palmitoyl-CoA (n-C16:0CoA)  (cytoplasm)
   Genes: 411476.11.peg.262

12. stearyl-ACP[acyl-carrier-protein] transferase, EC 2.3.1.180
   Coenzyme A + Octadecanoyl-ACP (n-C18:0ACP) ⇌ acyl carrier protein + Stearoyl-CoA (n-C18:0CoA)  (cytoplasm)
   Genes: 411476.11.peg.262

13. tetradecanoyl-ACP[acyl-carrier-protein] transferase, EC 2.3.1.180
   Coenzyme A + Myristoyl-ACP (n-C14:0ACP) ⇌ acyl carrier protein + Tetradecanoyl-CoA (n-C14:0CoA)  (cytoplasm)
   Genes: 411476.11.peg.262

14. myristoyl-1-acylglycerol-3-phosphate O-acyltransferase, EC 2.3.1.51
   1-tetradecanoyl-sn-glycerol 3-phosphate + Tetradecanoyl-CoA (n-C14:0CoA) → Coenzyme A + 1,2-ditetradecanoyl-sn-glycerol 3-phosphate  (cytoplasm)
   Genes: 411476.11.peg.1488 or 411476.11.peg.4484

15. CDP-diacylglycerol synthetase (n-C14:0), EC 2.7.7.41
   CTP + proton + 1,2-ditetradecanoyl-sn-glycerol 3-phosphate → CDP-1,2-ditetradecanoylglycerol + Diphosphate  (cytoplasm)
   Genes: 411476.11.peg.4094 or 411476.11.peg.4485

16. Phosphatidylglycerol synthase (n-C14:0), EC 2.7.8.5
   CDP-1,2-ditetradecanoylglycerol + Glycerol 3-phosphate → CMP + proton + Phosphatidylglycerophosphate (ditetradecanoyl, n-C14:0)  (cytoplasm)
   Genes: 411476.11.peg.3627 or 411476.11.peg.4486

17. Phosphatidylserine syntase (n-C14:0), EC 2.7.8.8
   CDP-1,2-ditetradecanoylglycerol + L-serine → CMP + proton + phosphatidylserine (ditetradecanoyl, n-C14:0)  (cytoplasm)
   Genes: 411476.11.peg.2612

18. Phosphatidylserine decarboxylase (n-C14:0), EC 4.1.1.65
   proton + phosphatidylserine (ditetradecanoyl, n-C14:0) → Carbon dioxide + phosphatidylethanolamine (ditetradecanoyl, n-C14:0)  (cytoplasm)
   Genes: 411476.11.peg.2613

19. stearoyl-1-acylglycerol-3-phosphate O-acyltransferase, EC 2.3.1.51
   1-octadecanoyl-sn-glycerol 3-phosphate + Stearoyl-CoA (n-C18:0CoA) → Coenzyme A + 1,2-dioctadecanoyl-sn-glycerol 3-phosphate  (cytoplasm)
   Genes: 411476.11.peg.1488 or 411476.11.peg.4484

20. CDP-diacylglycerol synthetase (n-C18:0), EC 2.7.7.41
   CTP + proton + 1,2-dioctadecanoyl-sn-glycerol 3-phosphate → CDP-1,2-dioctadecanoylglycerol + Diphosphate  (cytoplasm)
   Genes: 411476.11.peg.4094 or 411476.11.peg.4485

21. Phosphatidylglycerol synthase (n-C18:0), EC 2.7.8.5
   CDP-1,2-dioctadecanoylglycerol + Glycerol 3-phosphate → CMP + proton + Phosphatidylglycerophosphate (dioctadecanoyl, n-C18:0)  (cytoplasm)
   Genes: 411476.11.peg.3627 or 411476.11.peg.4486

22. Phosphatidylserine syntase (n-C18:0), EC 2.7.8.8
   CDP-1,2-dioctadecanoylglycerol + L-serine → CMP + proton + phosphatidylserine (dioctadecanoyl, n-C18:0)  (cytoplasm)
   Genes: 411476.11.peg.2612

23. Phosphatidylserine decarboxylase (n-C18:0), EC 4.1.1.65
   proton + phosphatidylserine (dioctadecanoyl, n-C18:0) → Carbon dioxide + phosphatidylethanolamine (dioctadecanoyl, n-C18:0)  (cytoplasm)
   Genes: 411476.11.peg.2613

24. palmitoyl-1-acylglycerol-3-phosphate O-acyltransferase, EC 2.3.1.51
   1-hexadecanoyl-sn-glycerol 3-phosphate + Palmitoyl-CoA (n-C16:0CoA) → Coenzyme A + 1,2-dihexadecanoyl-sn-glycerol 3-phosphate  (cytoplasm)
   Genes: 411476.11.peg.1488 or 411476.11.peg.4484

25. CDP-diacylglycerol synthetase (n-C16:0), EC 2.7.7.41
   CTP + proton + 1,2-dihexadecanoyl-sn-glycerol 3-phosphate → CDP-1,2-dihexadecanoylglycerol + Diphosphate  (cytoplasm)
   Genes: 411476.11.peg.4094 or 411476.11.peg.4485

26. Phosphatidylglycerol synthase (n-C16:0), EC 2.7.8.5
   CDP-1,2-dihexadecanoylglycerol + Glycerol 3-phosphate → CMP + proton + Phosphatidylglycerophosphate (dihexadecanoyl, n-C16:0)  (cytoplasm)
   Genes: 411476.11.peg.3627 or 411476.11.peg.4486

27. Phosphatidylserine syntase (n-C16:0), EC 2.7.8.8
   CDP-1,2-dihexadecanoylglycerol + L-serine → CMP + proton + phosphatidylserine (dihexadecanoyl, n-C16:0)  (cytoplasm)
   Genes: 411476.11.peg.2612

28. Phosphatidylserine decarboxylase (n-C16:0), EC 4.1.1.65
   proton + phosphatidylserine (dihexadecanoyl, n-C16:0) → Carbon dioxide + phosphatidylethanolamine (dihexadecanoyl, n-C16:0)  (cytoplasm)
   Genes: 411476.11.peg.2613

29. isotetradecanoyl-1-acylglycerol-3-phosphate O-acyltransferase, EC 2.3.1.51
   1-isotetradecanoyl-sn-glycerol 3-phosphate (12-methyl-tridecanoyl, iso-C14) + fa1coa,Iso-C14:0 CoA Isotetradecanoyl-CoA → Coenzyme A + proton + 1,2-diisotetradecanoyl-sn-glycerol 3-phosphate (12-methyl-tridecanoyl, iso-C14)  (cytoplasm)
   Genes: 411476.11.peg.1488 or 411476.11.peg.4484

30. isotetradecanoyl-phosphatidate cytidylyltransferase, EC 2.7.7.41
   CTP + proton + 1,2-diisotetradecanoyl-sn-glycerol 3-phosphate (12-methyl-tridecanoyl, iso-C14) → CDP-1,2-diisotetradecanoylglycerol (12-methyl-tridecanoyl, iso-C14) + Diphosphate  (cytoplasm)
   Genes: 411476.11.peg.4094 or 411476.11.peg.4485

31. isotetradecanoyl-CDPdiacylglycerolsn-glycerol-3-phosphate 3-phosphatidyltransferase, EC 2.7.8.5
   CDP-1,2-diisotetradecanoylglycerol (12-methyl-tridecanoyl, iso-C14) + Glycerol 3-phosphate → CMP + proton + Phosphatidylglycerophosphate (12-methyltridecanoyl, iso-C14)  (cytoplasm)
   Genes: 411476.11.peg.3627 or 411476.11.peg.4486

32. isotetradecanoyl-CDPdiacylglycerol-serine O-phosphatidyltransferase, EC 2.7.8.8
   CDP-1,2-diisotetradecanoylglycerol (12-methyl-tridecanoyl, iso-C14) + L-serine → CMP + proton + Phosphatidylserine (12-methyl-tridecanoyl, iso-C14)  (cytoplasm)
   Genes: 411476.11.peg.2612

33. isotetradecanoyl-phosphatidylserine decarboxylase, EC 4.1.1.65
   proton + Phosphatidylserine (12-methyl-tridecanoyl, iso-C14) → Carbon dioxide + Phosphatidylethanolamine (12-methyl-tridecanoyl, iso-C14)  (cytoplasm)
   Genes: 411476.11.peg.2613

34. isopentadecanoyl-1-acylglycerol-3-phosphate O-acyltransferase, EC 2.3.1.51
   1-isopentadecanoyl-sn-glycerol 3-phosphate (13-methyl-tetradecanoyl, iso-C15) + fa3coa,Iso-C15:0 CoA Isopentadecanoyl-CoA → Coenzyme A + proton + 1,2-diisopentadecanoyl-sn-glycerol 3-phosphate (13-methyl-tetradecanoyl, iso-C15)  (cytoplasm)
   Genes: 411476.11.peg.1488 or 411476.11.peg.4484

35. isopentadecanoyl-phosphatidate cytidylyltransferase, EC 2.7.7.41
   CTP + proton + 1,2-diisopentadecanoyl-sn-glycerol 3-phosphate (13-methyl-tetradecanoyl, iso-C15) → CDP-1,2-diisopentadecanoylglycerol (13-methyl-tetradecanoyl, iso-C15) + Diphosphate  (cytoplasm)
   Genes: 411476.11.peg.4094 or 411476.11.peg.4485

36. isopentadecanoyl-CDPdiacylglycerolsn-glycerol-3-phosphate 3-phosphatidyltransferase, EC 2.7.8.5
   CDP-1,2-diisopentadecanoylglycerol (13-methyl-tetradecanoyl, iso-C15) + Glycerol 3-phosphate → CMP + proton + Phosphatidylglycerophosphate (13-methyltetradecanoyl, iso-C15)  (cytoplasm)
   Genes: 411476.11.peg.3627 or 411476.11.peg.4486

37. isopentadecanoyl-CDPdiacylglycerol-serine O-phosphatidyltransferase, EC 2.7.8.8
   CDP-1,2-diisopentadecanoylglycerol (13-methyl-tetradecanoyl, iso-C15) + L-serine → CMP + proton + Phosphatidylserine (13-methyl-tetradecanoyl, iso-C15)  (cytoplasm)
   Genes: 411476.11.peg.2612

38. isopentadecanoyl-phosphatidylserine decarboxylase, EC 4.1.1.65
   proton + Phosphatidylserine (13-methyl-tetradecanoyl, iso-C15) → Carbon dioxide + Phosphatidylethanolamine (13-methyl-tetradecanoyl, iso-C15)  (cytoplasm)
   Genes: 411476.11.peg.2613

39. isoheptadecanoyl-1-acylglycerol-3-phosphate O-acyltransferase, EC 2.3.1.51
   1-isoheptadecanoyl-sn-glycerol 3-phosphate (15-methyl-hexadecanoyl, iso-C17) + fa11coa, Iso-C17:0 CoA Isoheptadecanoyl-CoA → Coenzyme A + 1,2-diisoheptadecanoyl-sn-glycerol 3-phosphate (15-methyl-hexadecanoyl, iso-C17)  (cytoplasm)
   Genes: 411476.11.peg.1488 or 411476.11.peg.4484

40. isoheptadecanoyl-phosphatidate cytidylyltransferase, EC 2.7.7.41
   CTP + proton + 1,2-diisoheptadecanoyl-sn-glycerol 3-phosphate (15-methyl-hexadecanoyl, iso-C17) → CDP-1,2-diisoheptadecanoylglycerol (15-methyl-hexadecanoyl, iso-C17) + Diphosphate  (cytoplasm)
   Genes: 411476.11.peg.4094 or 411476.11.peg.4485

41. isoheptadecanoyl-CDPdiacylglycerolsn-glycerol-3-phosphate 3-phosphatidyltransferase, EC 2.7.8.5
   CDP-1,2-diisoheptadecanoylglycerol (15-methyl-hexadecanoyl, iso-C17) + Glycerol 3-phosphate → CMP + proton + Phosphatidylglycerophosphate (15-methyl-hexadecanoyl, iso-C17)  (cytoplasm)
   Genes: 411476.11.peg.3627 or 411476.11.peg.4486

42. isoheptadecanoyl-CDPdiacylglycerol-serine O-phosphatidyltransferase, EC 2.7.8.8
   CDP-1,2-diisoheptadecanoylglycerol (15-methyl-hexadecanoyl, iso-C17) + L-serine → CMP + proton + Phosphatidylserine (15-methyl-hexadecanoyl, iso-C17)  (cytoplasm)
   Genes: 411476.11.peg.2612

43. isoheptadecanoyl-phosphatidylserine decarboxylase, EC 4.1.1.65
   proton + Phosphatidylserine (15-methyl-hexadecanoyl, iso-C17) → Carbon dioxide + Phosphatidylethanolamine (15-methyl-hexadecanoyl, iso-C17)  (cytoplasm)
   Genes: 411476.11.peg.2613

44. isohexadecanoyl-1-acylglycerol-3-phosphate O-acyltransferase, EC 2.3.1.51
   1-isohexadecanoyl-sn-glycerol 3-phosphate (14-methyl-pentadecanoyl, iso-C16) + fa6coa,Iso-C16:0 CoA Isohexadecanoyl-CoA → Coenzyme A + proton + 1,2-diisohexadecanoyl-sn-glycerol 3-phosphate (14-methyl-pentadecanoyl, iso-C16)  (cytoplasm)
   Genes: 411476.11.peg.1488 or 411476.11.peg.4484

45. isohexadecanoyl-phosphatidate cytidylyltransferase, EC 2.7.7.41
   CTP + proton + 1,2-diisohexadecanoyl-sn-glycerol 3-phosphate (14-methyl-pentadecanoyl, iso-C16) → CDP-1,2-diisohexadecanoylglycerol (14-methyl-pentadecanoyl, iso-C16) + Diphosphate  (cytoplasm)
   Genes: 411476.11.peg.4094 or 411476.11.peg.4485

46. isohexadecanoyl-CDPdiacylglycerolsn-glycerol-3-phosphate 3-phosphatidyltransferase, EC 2.7.8.5
   CDP-1,2-diisohexadecanoylglycerol (14-methyl-pentadecanoyl, iso-C16) + Glycerol 3-phosphate → CMP + proton + Phosphatidylglycerophosphate (14-methylpentadecanoyl, iso-C16)  (cytoplasm)
   Genes: 411476.11.peg.3627 or 411476.11.peg.4486

47. isohexadecanoyl-CDPdiacylglycerol-serine O-phosphatidyltransferase, EC 2.7.8.8
   CDP-1,2-diisohexadecanoylglycerol (14-methyl-pentadecanoyl, iso-C16) + L-serine → CMP + proton + Phosphatidylserine (14-methyl-pentadecanoyl, iso-C16)  (cytoplasm)
   Genes: 411476.11.peg.2612

48. isohexadecanoyl-phosphatidylserine decarboxylase, EC 4.1.1.65
   proton + Phosphatidylserine (14-methyl-pentadecanoyl, iso-C16) → Carbon dioxide + Phosphatidylethanolamine (14-methyl-pentadecanoyl, iso-C16)  (cytoplasm)
   Genes: 411476.11.peg.2613

49. anteisopentadecanoyl-1-acylglycerol-3-phosphate O-acyltransferase, EC 2.3.1.51
   1-anteisopentadecanoyl-sn-glycerol 3-phosphate (12-methyl-tetradecanoyl, anteiso-C15) + fa4coa,Anteiso-C15:0 CoA Anteisopentadecanoyl-CoA → Coenzyme A + proton + 1,2-dianteisopentadecanoyl-sn-glycerol 3-phosphate (12-methyl-tetradecanoyl, anteiso-C15)  (cytoplasm)
   Genes: 411476.11.peg.1488 or 411476.11.peg.4484

50. anteisopentadecanoyl-phosphatidate cytidylyltransferase, EC 2.7.7.41
   CTP + proton + 1,2-dianteisopentadecanoyl-sn-glycerol 3-phosphate (12-methyl-tetradecanoyl, anteiso-C15) → CDP-1,2-dianteisopentadecanoylglycerol (12-methyl-tetradecanoyl, anteiso-C15) + Diphosphate  (cytoplasm)
   Genes: 411476.11.peg.4094 or 411476.11.peg.4485

51. anteisopentadecanoyl-CDPdiacylglycerolsn-glycerol-3-phosphate 3-phosphatidyltransferase, EC 2.7.8.5
   CDP-1,2-dianteisopentadecanoylglycerol (12-methyl-tetradecanoyl, anteiso-C15) + Glycerol 3-phosphate → CMP + proton + Phosphatidylglycerophosphate (12-methyl-tetradecanoyl, anteiso-C15)  (cytoplasm)
   Genes: 411476.11.peg.3627 or 411476.11.peg.4486

52. anteisopentadecanoyl-CDPdiacylglycerol-serine O-phosphatidyltransferase, EC 2.7.8.8
   CDP-1,2-dianteisopentadecanoylglycerol (12-methyl-tetradecanoyl, anteiso-C15) + L-serine → CMP + proton + Phosphatidylserine (12-methyl-tetradecanoyl, anteiso-C15)  (cytoplasm)
   Genes: 411476.11.peg.2612

53. anteisopentadecanoyl-phosphatidylserine decarboxylase, EC 4.1.1.65
   proton + Phosphatidylserine (12-methyl-tetradecanoyl, anteiso-C15) → Carbon dioxide + Phosphatidylethanolamine (12-methyl-tetradecanoyl, anteiso-C15)  (cytoplasm)
   Genes: 411476.11.peg.2613

54. anteisoheptadecanoyl-1-acylglycerol-3-phosphate O-acyltransferase, EC 2.3.1.51
   1-anteisoheptadecanoyl-sn-glycerol 3-phosphate (14-methyl-hexadecanoyl, anteiso-C17) + fa12coa,Anteiso-C17:0 CoA Anteisoheptadecanoyl-CoA → Coenzyme A + 1,2-dianteisoheptadecanoyl-sn-glycerol 3-phosphate (14-methyl-hexadecanoyl, anteiso-C17)  (cytoplasm)
   Genes: 411476.11.peg.1488 or 411476.11.peg.4484

55. anteisoheptadecanoyl-phosphatidate cytidylyltransferase, EC 2.7.7.41
   CTP + proton + 1,2-dianteisoheptadecanoyl-sn-glycerol 3-phosphate (14-methyl-hexadecanoyl, anteiso-C17) → CDP-1,2-dianteisoheptadecanoylglycerol (14-methyl-hexadecanoyl, anteiso-C17) + Diphosphate  (cytoplasm)
   Genes: 411476.11.peg.4094 or 411476.11.peg.4485

56. anteisoheptadecanoyl-CDPdiacylglycerolsn-glycerol-3-phosphate 3-phosphatidyltransferase, EC 2.7.8.5
   CDP-1,2-dianteisoheptadecanoylglycerol (14-methyl-hexadecanoyl, anteiso-C17) + Glycerol 3-phosphate → CMP + proton + Phosphatidylglycerophosphate (14-methyl-hexadecanoyl, anteiso-C17)  (cytoplasm)
   Genes: 411476.11.peg.3627 or 411476.11.peg.4486

57. anteisoheptadecanoyl-CDPdiacylglycerol-serine O-phosphatidyltransferase, EC 2.7.8.8
   CDP-1,2-dianteisoheptadecanoylglycerol (14-methyl-hexadecanoyl, anteiso-C17) + L-serine → CMP + proton + Phosphatidylserine (14-methyl-hexadecanoyl, anteiso-C17)  (cytoplasm)
   Genes: 411476.11.peg.2612

58. anteisoheptadecanoyl-phosphatidylserine decarboxylase, EC 4.1.1.65
   proton + Phosphatidylserine (14-methyl-hexadecanoyl, anteiso-C17) → Carbon dioxide + Phosphatidylethanolamine (14-methyl-hexadecanoyl, anteiso-C17)  (cytoplasm)
   Genes: 411476.11.peg.2613

59. CDP-diacylglycerol synthetase (n-C12:0), EC 2.7.7.41
   CTP + proton + 1,2-didodecanoyl-sn-glycerol 3-phosphate → CDP-1,2-didodecanoylglycerol + Diphosphate  (cytoplasm)
   Genes: 411476.11.peg.4094 or 411476.11.peg.4485

60. Phosphatidylglycerol synthase (n-C12:0), EC 2.7.8.5
   CDP-1,2-didodecanoylglycerol + Glycerol 3-phosphate → CMP + proton + Phosphatidylglycerophosphate (didodecanoyl, n-C12:0)  (cytoplasm)
   Genes: 411476.11.peg.3627 or 411476.11.peg.4486

61. Phosphatidylserine syntase (n-C12:0), EC 2.7.8.8
   CDP-1,2-didodecanoylglycerol + L-serine → CMP + proton + phosphatidylserine (didodecanoyl, n-C12:0)  (cytoplasm)
   Genes: 411476.11.peg.2612

62. Phosphatidylserine decarboxylase (n-C12:0), EC 4.1.1.65
   proton + phosphatidylserine (didodecanoyl, n-C12:0) → Carbon dioxide + phosphatidylethanolamine (didodecanoyl, n-C12:0)  (cytoplasm)
   Genes: 411476.11.peg.2613

63. 1-tetradecanoyl-sn-glycerol 3-phosphate O-acyltransferase (n-C14:0), EC 2.3.1.51
   1-tetradecanoyl-sn-glycerol 3-phosphate + Myristoyl-ACP (n-C14:0ACP) → acyl carrier protein + 1,2-ditetradecanoyl-sn-glycerol 3-phosphate  (cytoplasm)
   Genes: 411476.11.peg.1488 or 411476.11.peg.4484

64. 1-tetradec-7-enoyl-sn-glycerol 3-phosphate O-acyltransferase (n-C14:1), EC 2.3.1.51
   1-tetradec-7-enoyl-sn-glycerol 3-phosphate + cis-tetradec-7-enoyl-[acyl-carrier protein] (n-C14:1) → acyl carrier protein + 1,2-ditetradec-7-enoyl-sn-glycerol 3-phosphate  (cytoplasm)
   Genes: 411476.11.peg.1488 or 411476.11.peg.4484

65. CDP-diacylglycerol synthetase (n-C14:1), EC 2.7.7.41
   CTP + proton + 1,2-ditetradec-7-enoyl-sn-glycerol 3-phosphate → CDP-1,2-ditetradec-7-enoylglycerol + Diphosphate  (cytoplasm)
   Genes: 411476.11.peg.4094 or 411476.11.peg.4485

66. Phosphatidylglycerol synthase (n-C14:1), EC 2.7.8.5
   CDP-1,2-ditetradec-7-enoylglycerol + Glycerol 3-phosphate → CMP + proton + Phosphatidylglycerophosphate (ditetradec-7-enoyl, n-C14:1)  (cytoplasm)
   Genes: 411476.11.peg.3627 or 411476.11.peg.4486

67. Phosphatidylserine syntase (n-C14:1), EC 2.7.8.8
   CDP-1,2-ditetradec-7-enoylglycerol + L-serine → CMP + proton + phosphatidylserine (ditetradec-7-enoyl, n-C14:1)  (cytoplasm)
   Genes: 411476.11.peg.2612

68. Phosphatidylserine decarboxylase (n-C14:1), EC 4.1.1.65
   proton + phosphatidylserine (ditetradec-7-enoyl, n-C14:1) → Carbon dioxide + phosphatidylethanolamine (ditetradec-7-enoyl, n-C14:1)  (cytoplasm)
   Genes: 411476.11.peg.2613

69. 1-hexadecanoyl-sn-glycerol 3-phosphate O-acyltransferase (n-C16:0), EC 2.3.1.51
   1-hexadecanoyl-sn-glycerol 3-phosphate + Palmitoyl-ACP (n-C16:0ACP) → acyl carrier protein + 1,2-dihexadecanoyl-sn-glycerol 3-phosphate  (cytoplasm)
   Genes: 411476.11.peg.1488 or 411476.11.peg.4484

70. 1-hexadec-7-enoyl-sn-glycerol 3-phosphate O-acyltransferase (n-C16:1), EC 2.3.1.51
   1-hexadec-9-enoyl-sn-glycerol 3-phosphate + cis-hexadec-9-enoyl-[acyl-carrier protein] (n-C16:1) → acyl carrier protein + 1,2-dihexadec-9-enoyl-sn-glycerol 3-phosphate  (cytoplasm)
   Genes: 411476.11.peg.1488 or 411476.11.peg.4484

71. CDP-diacylglycerol synthetase (n-C16:1), EC 2.7.7.41
   CTP + proton + 1,2-dihexadec-9-enoyl-sn-glycerol 3-phosphate → CDP-1,2-dihexadec-9-enoylglycerol + Diphosphate  (cytoplasm)
   Genes: 411476.11.peg.4094 or 411476.11.peg.4485

72. Phosphatidylglycerol synthase (n-C16:1), EC 2.7.8.5
   CDP-1,2-dihexadec-9-enoylglycerol + Glycerol 3-phosphate → CMP + proton + Phosphatidylglycerophosphate (dihexadec-9-enoyl, n-C16:1)  (cytoplasm)
   Genes: 411476.11.peg.3627 or 411476.11.peg.4486

73. Phosphatidylserine syntase (n-C16:1), EC 2.7.8.8
   CDP-1,2-dihexadec-9-enoylglycerol + L-serine → CMP + proton + phosphatidylserine (dihexadec-9-enoyl, n-C16:1)  (cytoplasm)
   Genes: 411476.11.peg.2612

74. Phosphatidylserine decarboxylase (n-C16:1), EC 4.1.1.65
   proton + phosphatidylserine (dihexadec-9-enoyl, n-C16:1) → Carbon dioxide + phosphatidylethanolamine (dihexadec-9enoyl, n-C16:1)  (cytoplasm)
   Genes: 411476.11.peg.2613

75. 1-octadecanoyl-sn-glycerol 3-phosphate O-acyltransferase (n-C18:0), EC 2.3.1.51
   1-octadecanoyl-sn-glycerol 3-phosphate + Octadecanoyl-ACP (n-C18:0ACP) → acyl carrier protein + 1,2-dioctadecanoyl-sn-glycerol 3-phosphate  (cytoplasm)
   Genes: 411476.11.peg.1488 or 411476.11.peg.4484

76. 1-octadec-7-enoyl-sn-glycerol 3-phosphate O-acyltransferase (n-C18:1), EC 2.3.1.51
   1-octadec-11-enoyl-sn-glycerol 3-phosphate + cis-octadec-11-enoyl-[acyl-carrier protein] (n-C18:1) → acyl carrier protein + 1,2-dioctadec-11-enoyl-sn-glycerol 3-phosphate  (cytoplasm)
   Genes: 411476.11.peg.1488 or 411476.11.peg.4484

77. CDP-diacylglycerol synthetase (n-C18:1), EC 2.7.7.41
   CTP + proton + 1,2-dioctadec-11-enoyl-sn-glycerol 3-phosphate → CDP-1,2-dioctadec-11-enoylglycerol + Diphosphate  (cytoplasm)
   Genes: 411476.11.peg.4094 or 411476.11.peg.4485

78. Phosphatidylglycerol synthase (n-C18:1), EC 2.7.8.5
   CDP-1,2-dioctadec-11-enoylglycerol + Glycerol 3-phosphate → CMP + proton + Phosphatidylglycerophosphate (dioctadec-11-enoyl, n-C18:1)  (cytoplasm)
   Genes: 411476.11.peg.3627 or 411476.11.peg.4486

79. Phosphatidylserine syntase (n-C18:1), EC 2.7.8.8
   CDP-1,2-dioctadec-11-enoylglycerol + L-serine → CMP + proton + phosphatidylserine (dioctadec-11-enoyl, n-C18:1)  (cytoplasm)
   Genes: 411476.11.peg.2612

80. Phosphatidylserine decarboxylase (n-C18:1), EC 4.1.1.65
   proton + phosphatidylserine (dioctadec-11-enoyl, n-C18:1) → Carbon dioxide + phosphatidylethanolamine (dioctadec-11-enoyl, n-C18:1)  (cytoplasm)
   Genes: 411476.11.peg.2613

81. myristoyl-cardiolipin synthase, EC 2.7.8.-
   2 Phosphatidylglycerol (ditetradecanoyl, n-C14:0) ⇌ cardiolipin (tetratetradecanoyl, n-C14:0) + Glycerol  (cytoplasm)
   Genes: 411476.11.peg.1901 or 411476.11.peg.3958

82. palmitoyl-cardiolipin synthase, EC 2.7.8.-
   2 Phosphatidylglycerol (dihexadecanoyl, n-C16:0) ⇌ cardiolipin (tetrahexadecanoyl, n-C16:0) + Glycerol  (cytoplasm)
   Genes: 411476.11.peg.1901 or 411476.11.peg.3958

83. stearoyl-cardiolipin synthase, EC 2.7.8.-
   2 Phosphatidylglycerol (dioctadecanoyl, n-C18:0) ⇌ cardiolipin (tetraoctadecanoyl, n-C18:0) + Glycerol  (cytoplasm)
   Genes: 411476.11.peg.1901 or 411476.11.peg.3958

84. anteisopentadecanoyl-cardiolipin synthase, EC 2.7.8.-
   2 Phosphatidylglycerol (12-methyl-tetradecanoyl, anteiso-C15) ⇌ cardiolipin (12-methyl-tetradecanoyl, anteiso-C15) + Glycerol  (cytoplasm)
   Genes: 411476.11.peg.1901 or 411476.11.peg.3958

85. anteisoheptadecanoyl-cardiolipin synthase, EC 2.7.8.-
   2 Phosphatidylglycerol (14-methyl-hexadecanoyl, anteiso-C17) ⇌ cardiolipin (14-methyl-hexadecanoyl, anteiso-C17) + Glycerol  (cytoplasm)
   Genes: 411476.11.peg.1901 or 411476.11.peg.3958

86. isotetradecanoyl-cardiolipin synthase, EC 2.7.8.-
   2 Phosphatidylglycerol (12-methyltridecanoyl, iso-C14) ⇌ cardiolipin (12-methyl-tridecanoyl, iso-C14) + Glycerol  (cytoplasm)
   Genes: 411476.11.peg.1901 or 411476.11.peg.3958

87. isopentadecanoyl-cardiolipin synthase, EC 2.7.8.-
   2 Phosphatidylglycerol (13-methyltetradecanoyl, iso-C15) ⇌ cardiolipin (13-methyl-tetradecanoyl, iso-C15) + Glycerol  (cytoplasm)
   Genes: 411476.11.peg.1901 or 411476.11.peg.3958

88. isohexadecanoyl-cardiolipin synthase, EC 2.7.8.-
   2 Phosphatidylglycerol (14-methylpentadecanoyl, iso-C16) ⇌ cardiolipin (14-methyl-pentadecanoyl, iso-C16) + Glycerol  (cytoplasm)
   Genes: 411476.11.peg.1901 or 411476.11.peg.3958

89. isoheptadecanoyl-cardiolipin synthase, EC 2.7.8.-
   2 Phosphatidylglycerol (15-methyl-hexadecanoyl, iso-C17) ⇌ cardiolipin (15-methyl-hexadecanoyl, iso-C17) + Glycerol  (cytoplasm)
   Genes: 411476.11.peg.1901 or 411476.11.peg.3958

90. Glycerophosphodiester Phosphodiesterase (Glycerophosphocholine), EC 3.1.4.2, 3.1.4.46
   sn-Glycero-3-phosphocholine + Water → Choline + Glycerol 3-phosphate + proton  (cytoplasm)
   Genes: 411476.11.peg.1128 or (411476.11.peg.1983 and 411476.11.peg.1984) or 411476.11.peg.1997 or 411476.11.peg.2003 or 411476.11.peg.3198 or 411476.11.peg.4755

91. Glycerol-3-Phosphate Dehydrogenase (NAD), EC 1.1.1.94
   Glycerol 3-phosphate + Nicotinamide adenine dinucleotide ⇌ Dihydroxyacetone phosphate + proton + Nicotinamide adenine dinucleotide - reduced  (cytoplasm)
   Genes: 411476.11.peg.2719

92. Glycerophosphodiester phosphodiesterase (Glycerophosphoethanolamine), EC 3.1.4.46
   sn-Glycero-3-phosphoethanolamine + Water → Ethanolamine + Glycerol 3-phosphate + proton  (cytoplasm)
   Genes: 411476.11.peg.1128 or (411476.11.peg.1983 and 411476.11.peg.1984) or 411476.11.peg.1997 or 411476.11.peg.2003 or 411476.11.peg.3198 or 411476.11.peg.4755

93. Glycerophosphodiester phosphodiesterase (Glycerophosphoglycerol), EC 3.1.4.46
   Glycerophosphoglycerol + Water → Glycerol 3-phosphate + Glycerol + proton  (cytoplasm)
   Genes: 411476.11.peg.1128 or (411476.11.peg.1983 and 411476.11.peg.1984) or 411476.11.peg.1997 or 411476.11.peg.2003 or 411476.11.peg.3198 or 411476.11.peg.4755